One subsystem of Achromobacter xylosoxidans GCA_001276005.1 (cristalzucsd/Achromobacter_xylosoxidans), a genome-scale metabolic model of Achromobacter xylosoxidans: 10 reactions and 12 genes.
The model file names no subsystems; reactions are grouped by the subsystem or pathway that their identifiers have in BiGG, VMH, KEGG or MetaCyc, so a group may be only a fragment of its pathway.

- Acetate + ATP + Coenzyme A → Acetyl-CoA + Diphosphate + AMP in the cytoplasm. Acetyl-CoA synthetase (EC 6.2.1.1), encoded by G_KOQ23456__46__1 [KOQ23456.1] or G_KOQ19725__46__1 [KOQ19725.1] or G_KOQ19518__46__1 [KOQ19518.1] or G_KOQ24133__46__1 [KOQ24133.1].
- Nicotinamide adenine dinucleotide + Coenzyme A + Acetaldehyde ⇌ H+ + Acetyl-CoA + Nicotinamide adenine dinucleotide - reduced in the cytoplasm. Acetaldehyde dehydrogenase (acetylating) (EC 1.2.1.10), encoded by G_KOQ28845__46__1 [KOQ28845.1].
- Acetyl-CoA + Phosphate ⇌ Acetyl phosphate + Coenzyme A in the cytoplasm. Phosphotransacetylase (EC 2.3.1.8), encoded by G_KOQ23765__46__1 [KOQ23765.1] or G_KOQ23765__46__1 [KOQ23765.1].
- Acetate + ATP ⇌ Acetyl phosphate + ADP in the cytoplasm. Acetate kinase (EC 2.7.2.15, 2.7.2.1), encoded by G_KOQ23809__46__1 [KOQ23809.1] or G_KOQ23809__46__1 [KOQ23809.1].
- 2 Flavodoxin semi oxidized + Pyruvate + Coenzyme A ⇌ 2 Flavodoxin reduced + H+ + Acetyl-CoA + CO2 in the cytoplasm. Pyruvate synthase, no gene assigned.
- Nicotinamide adenine dinucleotide + Ethanol ⇌ H+ + Nicotinamide adenine dinucleotide - reduced + Acetaldehyde in the cytoplasm. Alcohol dehydrogenase (ethanol) (EC 1.1.1.71, 1.1.1.1), encoded by G_KOQ28845__46__1 [KOQ28845.1] or G_KOQ24338__46__1 [KOQ24338.1] or G_KOQ23333__46__1 [KOQ23333.1].
- H+ + Oxaloacetate → Pyruvate + CO2 in the cytoplasm. Oxaloacetate decarboxylase (EC 4.1.1.3, 1.1.1.38, 1.1.1.40), encoded by G_KOQ24056__46__1 [KOQ24056.1].
- Pyruvate + Coenzyme A → Acetyl-CoA + Formate in the cytoplasm. Pyruvate formate lyase (EC 2.3.1.54), no gene assigned.
- H+ + Formate → Hydrogen + CO2 in the cytoplasm. Formate-hydrogen lyase, encoded by G_KOQ30270__46__1 [KOQ30270.1]. Closed in the default model.
- Nicotinamide adenine dinucleotide + D-Lactate ⇌ H+ + Pyruvate + Nicotinamide adenine dinucleotide - reduced in the cytoplasm. D-lactate dehydrogenase (EC 1.1.1.28), encoded by G_KOQ24147__46__1 [KOQ24147.1].

Subsystem: Pyruvate metabolism